filtered-Reactions.tbl (DriesClose/Validation-PaRMMoSaHN): streptorubin B biosynthesis
Organism: an organism or community that the file does not name
32 reactions and 5 genes.

1. Butyryl-[acyl-carrier protein]:malonyl-CoA C-acyltransferase(decarboxylating, oxoacyl- and enoyl-reducing) (rxn05322_c0), EC 2.3.1.86
   H+ + NADH + But-2-enoyl-[acyl-carrier protein] → NAD + Butyryl-ACP  (cytosol)
   Genes: KMAKEL_15470 or KMAKEL_19540
   KEGG R04429; MetaNetX MNXR108883

2. butyryl-[acyl-carrier protein]:malonyl-[acyl-carrier-protein] C-acyltransferase (decarboxylating) (rxn05346_c0), EC 2.3.1.179, 2.3.1.41
   H+ + Butyryl-ACP + Malonyl-acyl-carrierprotein- → CO2 + 3-Oxohexanoyl-[acp] + ACP  (cytosol)
   Genes: KMAKEL_15470 or KMAKEL_15480 or KMAKEL_19540 or KMAKEL_19550 or KMAKEL_19555
   KEGG R04952; MetaNetX MNXR109245

3. Tetradecanoyl-[acyl-carrier protein]:malonyl-CoA C-acyltransferase(decarboxylating, oxoacyl- and enoyl-reducing) (rxn05323_c0), EC 2.3.1.86
   H+ + NADH + (2E)-Tetradecenoyl-[acp] → NAD + Myristoyl-ACP  (cytosol)
   Genes: KMAKEL_15470 or KMAKEL_19540
   KEGG R04966; MetaNetX MNXR109255

4. Tetradecanoyl-[acyl-carrier protein]:malonyl-[acyl-carrier-protein] C-acyltransferase (decarboxylating) (rxn05344_c0), EC 2.3.1.179, 2.3.1.41
   H+ + Myristoyl-ACP + Malonyl-acyl-carrierprotein- → CO2 + 3-oxohexadecanoyl-acp + ACP  (cytosol)
   Genes: KMAKEL_15470 or KMAKEL_15480 or KMAKEL_19540 or KMAKEL_19550 or KMAKEL_19555
   KEGG R04968; MetaNetX MNXR109257

5. Dodecanoyl-[acyl-carrier protein]:malonyl-CoA C-acyltransferase(decarboxylating, oxoacyl- and enoyl-reducing) (rxn05324_c0), EC 2.3.1.86
   H+ + NADH + (2E)-Dodecenoyl-[acp] → NAD + Dodecanoyl-ACP  (cytosol)
   Genes: KMAKEL_15470 or KMAKEL_19540
   KEGG R04724; MetaNetX MNXR109080

6. dodecanoyl-[acyl-carrier-protein]:malonyl-[acyl-carrier-protein] C-acyltransferase (decarboxylating) (rxn05345_c0), EC 2.3.1.179, 2.3.1.41
   H+ + Dodecanoyl-ACP + Malonyl-acyl-carrierprotein- → CO2 + 3-oxotetradecanoyl-acp + ACP  (cytosol)
   Genes: KMAKEL_15470 or KMAKEL_15480 or KMAKEL_19540 or KMAKEL_19550 or KMAKEL_19555
   KEGG R04726; MetaNetX MNXR109082

7. Octanoyl-[acyl-carrier protein]:malonyl-CoA C-acyltransferase(decarboxylating, oxoacyl- and enoyl-reducing) (rxn05325_c0), EC 2.3.1.86
   H+ + NADH + (2E)-Octenoyl-[acp] → NAD + Octanoyl-ACP  (cytosol)
   Genes: KMAKEL_15470 or KMAKEL_19540
   KEGG R04958; MetaNetX MNXR109249

8. Octanoyl-[acyl-carrier protein]:malonyl-[acyl-carrier-protein] C-acyltransferase (decarboxylating) (rxn05343_c0), EC 2.3.1.179, 2.3.1.41
   H+ + Octanoyl-ACP + Malonyl-acyl-carrierprotein- → CO2 + 3-oxodecanoyl-acp + ACP  (cytosol)
   Genes: KMAKEL_15470 or KMAKEL_15480 or KMAKEL_19540 or KMAKEL_19550 or KMAKEL_19555
   KEGG R04960; MetaNetX MNXR109251

9. Hexanoyl-[acyl-carrier protein]:malonyl-CoA C-acyltransferase(decarboxylating, oxoacyl- and enoyl-reducing) (rxn05326_c0), EC 2.3.1.86
   H+ + NADH + (2E)-Hexenoyl-[acp] → NAD + Hexanoyl-ACP  (cytosol)
   Genes: KMAKEL_15470 or KMAKEL_19540
   KEGG R04955; MetaNetX MNXR109246

10. hexanoyl-[acyl-carrier protein]:malonyl-[acyl-carrier-protein] C-acyltransferase (decarboxylating) (rxn05350_c0), EC 2.3.1.179, 2.3.1.41
   H+ + Hexanoyl-ACP + Malonyl-acyl-carrierprotein- → CO2 + 3-oxooctanoyl-acp + ACP  (cytosol)
   Genes: KMAKEL_15470 or KMAKEL_15480 or KMAKEL_19540 or KMAKEL_19550 or KMAKEL_19555
   KEGG R04957; MetaNetX MNXR109248

11. Decanoyl-[acyl-carrier protein]:malonyl-CoA C-acyltransferase(decarboxylating, oxoacyl- and enoyl-reducing) (rxn05327_c0), EC 2.3.1.86
   H+ + NADH + (2E)-Decenoyl-[acp] → NAD + Decanoyl-ACP  (cytosol)
   Genes: KMAKEL_15470 or KMAKEL_19540
   KEGG R04961; MetaNetX MNXR109252

12. Decanoyl-[acyl-carrier protein]:malonyl-[acyl-carrier-protein] C-acyltransferase (decarboxylating) (rxn05348_c0), EC 2.3.1.179, 2.3.1.41
   H+ + Decanoyl-ACP + Malonyl-acyl-carrierprotein- → CO2 + 3-oxododecanoyl-acp + ACP  (cytosol)
   Genes: KMAKEL_15470 or KMAKEL_15480 or KMAKEL_19540 or KMAKEL_19550 or KMAKEL_19555
   KEGG R04963; MetaNetX MNXR109254

13. Hexadecanoyl-[acyl-carrier protein]:malonyl-CoA C-acyltransferase(decarboxylating, oxoacyl- and enoyl-reducing) (rxn05328_c0), EC 2.3.1.86
   H+ + NADH + (2E)-Hexadecenoyl-[acp] → NAD + hexadecanoyl-acp  (cytosol)
   Genes: KMAKEL_15470 or KMAKEL_19540
   KEGG R04969; MetaNetX MNXR109258

14. acyl-[acyl-carrier-protein]:NAD+ oxidoreductase (rxn05994_c0), EC 1.3.1.9
   H+ + NADH + trans-2,3-Dehydroacyl-[acyl-carrier protein] → NAD + Acyl-[acyl-carrier protein]  (cytosol)
   KEGG R01403; MetaNetX MNXR106970

15. rxn07579 (rxn07579_c0), EC 1.3.1.9
   H+ + NADH + (2E)-Octadecenoyl-[acp] → NAD + Stearoyl-[acyl-carrier protein]  (cytosol)
   KEGG R07765; MetaNetX MNXR111353

16. 3-oxoacyl-[acyl-carrier-protein] synthase (n-C12:1) (rxn07997_c0), EC 2.3.1.179, 2.3.1.41
   H+ + Malonyl-acyl-carrierprotein- + cis-dec-3-enoyl-[acyl-carrier protein] → CO2 + ACP + 3-oxo-cis-dodec-5-enoyl-[acyl-carrier protein]  (cytosol)
   Genes: KMAKEL_15480 or KMAKEL_19550 or KMAKEL_19555

17. enoyl-[acyl-carrier-protein] reductase (NADH) (n-C12:1) (rxn08386_c0), EC 1.3.1.9
   H+ + NADH + trans-3-cis-5-dodecenoyl-[acyl-carrier protein] ⇌ NAD + cis-dodec-5-enoyl-[acyl-carrier protein]  (cytosol)

18. 3-oxoacyl-[acyl-carrier-protein] synthase (n-C14:1) (rxn07998_c0), EC 2.3.1.179, 2.3.1.41
   H+ + Malonyl-acyl-carrierprotein- + cis-dodec-5-enoyl-[acyl-carrier protein] → CO2 + ACP + 3-oxo-cis-myristol-7-eoyl-[acyl-carrier protein]  (cytosol)
   Genes: KMAKEL_15480 or KMAKEL_19550 or KMAKEL_19555

19. enoyl-[acyl-carrier-protein] reductase (NADH) (n-C14:1) (rxn08390_c0), EC 1.3.1.9
   H+ + NADH + trans-3-cis-7-myristoleoyl-[acyl-carrier protein] ⇌ NAD + Tetradecenoyl-ACP  (cytosol)

20. 3-oxoacyl-[acyl-carrier-protein] synthase (n-C16:1) (rxn08000_c0), EC 2.3.1.179, 2.3.1.41
   H+ + Malonyl-acyl-carrierprotein- + Tetradecenoyl-ACP → CO2 + ACP + 3-oxo-cis-palm-9-eoyl-[acyl-carrier protein]  (cytosol)
   Genes: KMAKEL_15480 or KMAKEL_19550 or KMAKEL_19555

21. trans hexadecenoyl-[acp] reductase (rxn08392_c0), EC 1.3.1.9
   H+ + NADH + (2E)-Hexadecenoyl-[acp] → NAD + Palmitoyl-ACP  (cytosol)

22. 3-oxoacyl-[acyl-carrier-protein] synthase (n-C18:0) (rxn08001_c0), EC 2.3.1.179, 2.3.1.41
   H+ + Malonyl-acyl-carrierprotein- + Palmitoyl-ACP → CO2 + ACP + 3-Oxooctadecanoyl-[acyl-carrier protein]  (cytosol)
   Genes: KMAKEL_15480 or KMAKEL_19550 or KMAKEL_19555

23. enoyl-[acyl-carrier-protein] reductase (NADH) (n-C16:1) (rxn08394_c0), EC 1.3.1.9
   H+ + NADH + trans-3-cis-9-palmitoleoyl-[acyl-carrier protein] ⇌ NAD + Hexadecenoyl-ACP  (cytosol)

24. 3-oxoacyl-[acyl-carrier-protein] synthase (n-C18:1) (rxn08002_c0), EC 2.3.1.179, 2.3.1.41
   H+ + Malonyl-acyl-carrierprotein- + Hexadecenoyl-ACP → CO2 + ACP + 3-oxo-cis-vacc-11-enoyl-[acyl-carrier protein]  (cytosol)
   Genes: KMAKEL_15480 or KMAKEL_19550 or KMAKEL_19555

25. enoyl-[acyl-carrier-protein] reductase (NADH) (n-C18:1) (rxn08398_c0), EC 1.3.1.9
   H+ + NADH + trans-3-cis-11-vacceoyl-[acyl-carrier protein] ⇌ NAD + Octadecenoyl-ACP  (cytosol)

26. b-ketoacyl synthetase (Iso-C14:0) (rxn13667_c0), EC 2.3.1.179, 2.3.1.41
   12 H+ + 8 NADPH + 4 Malonyl-acyl-carrierprotein- + Iso-C6:0 ACP → 4 CO2 + 4 H2O + 8 NADP + 4 ACP + Iso-C14:0 ACP  (cytosol)
   Genes: KMAKEL_15480 or KMAKEL_19550 or KMAKEL_19555

27. b-ketoacyl synthetase (Iso-C15:0) (rxn13668_c0), EC 2.3.1.179, 2.3.1.41
   12 H+ + 8 NADPH + 4 Malonyl-acyl-carrierprotein- + Iso-C7:0 ACP → 4 CO2 + 4 H2O + 8 NADP + 4 ACP + iso-C15:0 ACP  (cytosol)
   Genes: KMAKEL_15480 or KMAKEL_19550 or KMAKEL_19555

28. b-ketoacyl synthetase (C15:0) (rxn13669_c0), EC 2.3.1.179, 2.3.1.41
   15 H+ + 10 NADPH + 5 Malonyl-acyl-carrierprotein- + Fatty Acid (n-C5:0 ACP) → 5 CO2 + 5 H2O + 10 NADP + 5 ACP + pentadecanoyl-ACP (n-C15:0ACP)  (cytosol)
   Genes: KMAKEL_15480 or KMAKEL_19550 or KMAKEL_19555

29. b-ketoacyl synthetase (Iso-C16:0) (rxn13671_c0), EC 2.3.1.179, 2.3.1.41
   15 H+ + 10 NADPH + 5 Malonyl-acyl-carrierprotein- + Iso-C6:0 ACP → 5 CO2 + 5 H2O + 10 NADP + 5 ACP + Iso-C16:0 ACP  (cytosol)
   Genes: KMAKEL_15480 or KMAKEL_19550 or KMAKEL_19555

30. b-ketoacyl synthetase (C17:0) (rxn13673_c0), EC 2.3.1.179, 2.3.1.41
   18 H+ + 12 NADPH + 6 Malonyl-acyl-carrierprotein- + Fatty Acid (n-C5:0 ACP) → 6 CO2 + 6 H2O + 12 NADP + 6 ACP + heptadecanoyl-ACP (n-C17:0ACP)  (cytosol)
   Genes: KMAKEL_15480 or KMAKEL_19550 or KMAKEL_19555

31. MALONYL-ACPDECARBOX-RXN (rxn27984_c0), EC 2.3.1.179, 2.3.1.41
   H+ + Malonyl-acyl-carrierprotein- → CO2 + Acetyl-ACP  (cytosol)
   Genes: KMAKEL_15480 or KMAKEL_19550 or KMAKEL_19555

32. Acyl-[acyl-carrier-protein]:malonyl-[acyl-carrier-protein] C-acyltransferase (decarboxylating) (rxn05347_c0), EC 2.3.1.179, 2.3.1.41
   H+ + Malonyl-acyl-carrierprotein- + Acetyl-ACP → CO2 + Acetoacetyl-ACP + ACP  (cytosol)
   Genes: KMAKEL_15470 or KMAKEL_15480 or KMAKEL_19540 or KMAKEL_19550 or KMAKEL_19555
   KEGG R04355; MetaNetX MNXR100912